SRR9206155.asm1 (Gibbons-Lab/2021_microbiome_course_data): Purine metabolism
Organism: an organism or community that the file does not name
10 reactions and 7 genes.
The model file names no subsystems; reactions are grouped by the subsystem or pathway that their identifiers have in BiGG, VMH, KEGG or MetaCyc, so a group may be only a fragment of its pathway.

- DGDP + H+ + Phosphoenolpyruvate → DGTP + Pyruvate in the cytosol. DGTP:pyruvate 2-O-phosphotransferase, cytosol (EC 2.7.1.40), encoded by k141_94_83.
- ATP + Reduced FMN → DATP + FMN C17H19N4O9P + H2O in the cytosol. ANTDR, encoded by k141_126_39.
- ADP + ATP + 4 H+ → P1,P3-Bis(5-adenosyl) triphosphate + Diphosphate in the cytosol. AP3S, encoded by k141_126_287.
- H2O + P1,P3-Bis(5-adenosyl) triphosphate → ADP + AMP + 5 H+ in the cytosol. TPHAP, no gene assigned.
- ATP + Deoxyguanosine → ADP + DGMP + H+ in the cytosol. Deoxyguanosine kinase (EC 2.7.1.113, 2.7.1.145, 2.7.1.74), encoded by k141_126_126.
- ATP + GTP + 6 H+ → AMP + PppGpp in the cytosol. GDPDPKE, encoded by k141_90_30.
- H2O + PppGpp → GTP + 7 H+ + Diphosphate in the cytosol. PPGPPDPE, encoded by k141_90_30.
- ATP + IDP ⇌ ADP + ITP in the cytosol. Nucleoside diphosphate kinase  ATPIDP (EC 2.7.4.6), encoded by k141_57_31 or k141_62_64.
- Reduced FMN + GTP → DGTP + FMN C17H19N4O9P + H2O in the cytosol. RNTR2_2, encoded by k141_126_39.
- DADP + H+ + Phosphoenolpyruvate → DATP + Pyruvate in the cytosol. DATP:pyruvate O2-phosphotransferase Purine metabolism EC:2.7.1.40, encoded by k141_94_83.